One subsystem of 382_genome (pavan-kumar-s/community_modelling), a genome-scale metabolic model of an organism or community that the file does not name: 3 reactions.

1. ATP:lipoate adenylyltransferase, EC 6.3.1.20, 2.7.7.63
   ATP + Lipoate => PPi + Lipoyl-AMP  (cytosol)

2. rxn07585, EC 6.3.1.20, 2.7.7.63
   Apoprotein + Lipoyl-AMP => 2 H+ + AMP + Protein N6-(lipoyl)lysine  (cytosol)

3. ATP:lipoate adenylyltransferase, EC 6.3.1.20, 2.7.7.63
   ATP + (R)-Lipoic acid => PPi + Lipoyl-AMP  (cytosol)

Subsystem: lipoate salvage I